Path2Models BMID000000140630: Pentose and glucuronate interconversions
Organism: Streptococcus pyogenes MGAS15252
6 reactions and 8 genes.
The model assigns no subsystems; reactions are grouped by the KEGG pathway of their KEGG reaction, so a group may be only a fragment of its pathway. Arrows are two-way because the pipeline did not curate directions.

1. D-Ribulose-5-phosphate 3-epimerase (MNXR4653_i), EC 5.1.3.1
   D-xylulose 5-phosphate(2-) <=> D-ribulose 5-phosphate(2-)  (intracellular)
   Genes: MGAS15252_0251

2. 3-dehydro-L-gulonate-6-phosphate carboxy-lyase (MNXR3177_i), EC 4.1.1.85
   H(+) + 3-dehydro-L-gulonate 6-phosphate <=> L-xylulose 5-phosphate(2-) + CO(2)  (intracellular)
   Genes: MGAS15252_0187

3. L-ribulose-5-phosphate 3-epimerase (MNXR5347_i), EC 5.-.-.-, 5.1.3.1, 5.1.3.22
   L-xylulose 5-phosphate(2-) <=> L-ribulose 5-phosphate(2-)  (intracellular)
   Genes: MGAS15252_0188

4. L-ribulose-5-phosphate 4-epimerase (MNXR4588_i), EC 5.1.3.4
   D-xylulose 5-phosphate(2-) <=> L-ribulose 5-phosphate(2-)  (intracellular)
   Genes: MGAS15252_0189

5. UTP:alpha-D-glucose-1-phosphate uridylyltransferase (MNXR37123_i), EC 2.7.7.9
   H(+) + diphosphate(3-) + UDP-D-glucose(2-) <=> H(+) + UTP (3-) + alpha-D-glucose 1-phosphate(2-)  (intracellular)
   Genes: MGAS15252_0220 or MGAS15252_1742

6. UDP-glucose:NAD+ 6-oxidoreductase (MNXR24865_i), EC 1.1.1.22
   H2O + UDP-D-glucose(2-) + 2 NAD(+) <=> 3 H(+) + 2 NADH(2-) + UDP-alpha-D-glucuronate(3-)  (intracellular)
   Genes: MGAS15252_0478 or MGAS15252_1741

Genes: MGAS15252_0251, MGAS15252_0187, MGAS15252_0189, MGAS15252_0188, MGAS15252_0220, MGAS15252_1742, MGAS15252_0478, MGAS15252_1741